Vitamin B6 metabolism in Gardnerella vaginalis
Subsystem of 2702.488 (emmamglass/bacterialvaginosis_interactions), a genome-scale metabolic model of Gardnerella vaginalis. It holds 3 reactions and 2 genes.
The model file names no subsystems; reactions are grouped by the subsystem or pathway that their identifiers have in BiGG, VMH, KEGG or MetaCyc, so a group may be only a fragment of its pathway.
Identifiers like gvh:HMPREF9231_0704 are KEGG genes, often of other species, which seem to stand in for this genome's matching genes.

1. O-Phospho-4-hydroxy-L-threonine phospho-lyase (adding water), EC 4.2.3.1
   4-(Phosphonooxy)-threonine + H2O → 4-Hydroxy-L-threonine + Phosphate  (cytosol)
   Genes: gvh:HMPREF9231_0704

2. PYRIDOXINE-4-DEHYDROGENASE-RXN, EC 1.1.1.65
   Pyridoxol + NADP ⇌ Pyridoxal + NADPH + H+  (cytosol)
   Genes: gvg:HMPREF0421_20336

3. ATP:pyridoxal 5'-phosphotransferase, EC 2.7.1.35
   ATP + Pyridoxal ⇌ ADP + Pyridoxal phosphate + H+  (cytosol)

Genes: gvh:HMPREF9231_0704, gvg:HMPREF0421_20336